Fatty acid synthesis in Butyricimonas synergistica DSM 23225
Subsystem of EMBL GEMs Butyricimonas synergistica DSM 23225, a genome-scale metabolic model of Butyricimonas synergistica DSM 23225. It holds 4 reactions and 2 genes.
The model file names no subsystems; reactions are grouped by the subsystem or pathway that their identifiers have in BiGG, VMH, KEGG or MetaCyc, so a group may be only a fragment of its pathway.

1. Fatty acid biosynthesis (n-C20:0) (FASC200ACP)
   3 H+ + Malonyl-[acyl-carrier protein] + 2 Nicotinamide adenine dinucleotide phosphate - reduced + Octadecanoyl-ACP (n-C18:0ACP) => Acyl carrier protein + CO2 + H2O + 2 Nicotinamide adenine dinucleotide phosphate + Eicosanoyl-ACP (n-C20:0)  (cytosol)

2. B-ketoacyl synthetase (octadecanoate) (KAS13), EC 2.3.1.41
   Acetyl-CoA + 23 H+ + 8 Malonyl-CoA + 16 Nicotinamide adenine dinucleotide phosphate - reduced => 8 CO2 + 9 Coenzyme A + 7 H2O + 16 Nicotinamide adenine dinucleotide phosphate + Octadecanoate (n-C18:0)  (cytosol)
   Genes: WP_018338095.1 and WP_026207516.1

3. B-ketoacyl synthetase (n-C18:1) (KAS17)
   Acetyl-CoA + 22 H+ + 8 Malonyl-CoA + 15 Nicotinamide adenine dinucleotide phosphate - reduced => 8 CO2 + 9 Coenzyme A + 7 H2O + 15 Nicotinamide adenine dinucleotide phosphate + Octadecenoate (n-C18:1)  (cytosol)
   Genes: WP_018338095.1 and WP_026207516.1

4. B-ketoacyl synthetase (n-C16:1) (KAS7)
   Acetyl-CoA + 19 H+ + 7 Malonyl-CoA + 13 Nicotinamide adenine dinucleotide phosphate - reduced => 7 CO2 + 8 Coenzyme A + 6 H2O + Hexadecenoate (n-C16:1) + 13 Nicotinamide adenine dinucleotide phosphate  (cytosol)
   Genes: WP_018338095.1 and WP_026207516.1